# Cardiolipin Biosynthesis CL(22:6(4Z,7Z,10Z,13Z,16Z,19Z)/20:4(5Z,8Z,11Z,14Z)/18:4(6Z,9Z,12Z,15Z)/18:1(9Z)) (SMP0251285)

Organism: Homo sapiens
Category: Metabolite Pathway / Metabolic

## Description
Cardiolipin (CL) is an important component of the inner mitochondrial membrane where it constitutes about 20% of the total lipid composition. It is essential for the optimal function of numerous enzymes that are involved in mitochondrial energy metabolism (Wikipedia). Cardiolipin biosynthesis occurs mainly in the mitochondria, but there also exists an alternative synthesis route for CDP-diacylglycerol that takes place in the endoplasmic reticulum. This second route may supplement this pathway. All membrane-localized enzymes are coloured dark green in the image. First, dihydroxyacetone phosphate (or glycerone phosphate) from glycolysis is used by the cytosolic enzyme glycerol-3-phosphate dehydrogenase [NAD(+)] to synthesize sn-glycerol 3-phosphate. Second, the mitochondrial outer membrane enzyme glycerol-3-phosphate acyltransferase esterifies an acyl-group to the sn-1 position of sn-glycerol 3-phosphate to form 1-acyl-sn-glycerol 3-phosphate (lysophosphatidic acid or LPA). Third, the enzyme 1-acyl-sn-glycerol-3-phosphate acyltransferase converts LPA into phosphatidic acid (PA or 1,2-diacyl-sn-glycerol 3-phosphate) by esterifying an acyl-group to the sn-2 position of the glycerol backbone. PA is then transferred to the inner mitochondrial membrane to continue cardiolipin synthesis. Fourth, magnesium-dependent phosphatidate cytidylyltransferase catalyzes the conversion of PA into CDP-diacylglycerol. Fifth, CDP-diacylglycerol--glycerol-3-phosphate 3-phosphatidyltransferase synthesizes phosphatidylglycerophosphate (PGP). Sixth, phosphatidylglycerophosphatase and protein-tyrosine phosphatase dephosphorylates PGP to form phosphatidylglycerol (PG). Last, cardiolipin synthase catalyzes the synthesis of cardiolipin by transferring a phosphatidyl group from a second CDP-diacylglycerol to PG. It requires a divalent metal cation cofactor.

## Reactions among these elements
1. Dihydroxyacetone phosphate + NADH => Glycerol 3-phosphate + NAD; catalyst: Glycerol-3-phosphate dehydrogenase [NAD(+)], cytoplasmic (GPD1)
2. Docosahexaenoyl-CoA + Glycerol 3-phosphate => Coenzyme A + LysoPA(22:6(4Z,7Z,10Z,13Z,16Z,19Z)/0:0); catalyst: Glycerol-3-phosphate acyltransferase (GPAM)
3. LysoPA(22:6(4Z,7Z,10Z,13Z,16Z,19Z)/0:0) + Arachidonyl-CoA => PA(22:6(4Z,7Z,10Z,13Z,16Z,19Z)/20:4(5Z,8Z,11Z,14Z)) + Coenzyme A; catalyst: 1-Acyl-sn-glycerol-3-phosphate acyltransferase epsilon (AGPAT5)
4. Cytidine triphosphate + PA(22:6(4Z,7Z,10Z,13Z,16Z,19Z)/20:4(5Z,8Z,11Z,14Z)) => Pyrophosphate + CDP-DG(22:6(4Z,7Z,10Z,13Z,16Z,19Z)/20:4(5Z,8Z,11Z,14Z)); catalyst: Phosphatidate cytidylyltransferase 2 (CDS2)
5. CDP-DG(22:6(4Z,7Z,10Z,13Z,16Z,19Z)/20:4(5Z,8Z,11Z,14Z)) + Glycerol 3-phosphate => PGP(22:6(4Z,7Z,10Z,13Z,16Z,19Z)/20:4(5Z,8Z,11Z,14Z)) + Cytidine monophosphate; catalyst: CDP-diacylglycerol--glycerol-3-phosphate 3-phosphatidyltransferase, mitochondrial (PGS1)

## Proteins
Glycerol-3-phosphate dehydrogenase [NAD(+)], cytoplasmic (GPD1, P21695); 1-Acyl-sn-glycerol-3-phosphate acyltransferase epsilon (AGPAT5, Q9NUQ2); Phosphatidate cytidylyltransferase 2 (CDS2, O95674); CDP-diacylglycerol--glycerol-3-phosphate 3-phosphatidyltransferase, mitochondrial (PGS1, Q32NB8); Phosphatidylglycerophosphatase and protein-tyrosine phosphatase 1 (PTPMT1, Q8WUK0); Cardiolipin synthase (CRLS1, Q9UJA2); Glycerol-3-phosphate acyltransferase

## Genes in the diagram
GPAM

## Metabolites
Arachidonyl-CoA; CDP-DG(22:6(4Z,7Z,10Z,13Z,16Z,19Z)/20:4(5Z,8Z,11Z,14Z)); Coenzyme A; Cytidine monophosphate; Cytidine triphosphate; Dihydroxyacetone phosphate; Docosahexaenoyl-CoA; Glycerol 3-phosphate; Hydrogen Ion; LysoPA(22:6(4Z,7Z,10Z,13Z,16Z,19Z)/0:0); NAD; NADH; PA(22:6(4Z,7Z,10Z,13Z,16Z,19Z)/20:4(5Z,8Z,11Z,14Z)); PG(16:0/16:0); PGP(22:6(4Z,7Z,10Z,13Z,16Z,19Z)/20:4(5Z,8Z,11Z,14Z)); Phosphate; Pyrophosphate; Water

## References
PMID 16678169, PMID 21173190, PMID 22409430, PMID 16460752, PMID 24549054, PMID 7772607, PMID 14702039, PMID 17974005